AGORA2 Pseudomonas putida B6 2: Fatty acid synthesis
Organism: Pseudomonas putida B6 2
121 reactions and 35 genes.
Reactions are grouped by the subsystem they have in other AGORA2 strains.

1. 10-methyl-undecanoyl-ACPmalonyl-[acyl-carrier-protein] C-acyltransferase (decarboxylating) (3OAS10M11), EC 2.3.1.41
   10-methyl-undecanoyl-ACP + H+ + Malonyl-[acyl-carrier protein] → 12-methyl-3-oxo-tridecanoyl-ACP + acyl carrier protein + CO2  (cytoplasm)
   Genes: (KKK_RS18035 or KKK_RS09110) and KKK_RS10000
   MetaNetX MNXR47572

2. 12-methyl-3-oxo-tridecanoyl-ACPNADP+ oxidoreductase (3OAR12M13), EC 1.1.1.100
   12-methyl-3-oxo-tridecanoyl-ACP + H+ + NADPH ⇌ 12-methyl-3-hydroxy-tridecanoyl-ACP + NADP+  (cytoplasm)
   Genes: KKK_RS13600 or KKK_RS14725 or KKK_RS12660 or KKK_RS03620 or KKK_RS18045 or KKK_RS03895 or KKK_RS06500 or KKK_RS29470 or KKK_RS25765 or KKK_RS15255 or KKK_RS16820 or KKK_RS07785
   MetaNetX MNXR27700

3. 12-methyl-tridecanoyl-ACPmalonyl-[acyl-carrier-protein] C-acyltransferase (decarboxylating) (3OAS12M13), EC 2.3.1.41
   12-methyl-tridecanoyl-ACP + H+ + Malonyl-[acyl-carrier protein] → 14-methyl-3-oxo-pentadecanoyl-ACP + acyl carrier protein + CO2  (cytoplasm)
   Genes: (KKK_RS09110 or KKK_RS18035) and KKK_RS10000
   MetaNetX MNXR47573

4. 14-methyl-3-oxo-pentadecanoyl-ACPNADP+ oxidoreductase (3OAR14M15), EC 1.1.1.100
   14-methyl-3-oxo-pentadecanoyl-ACP + H+ + NADPH ⇌ 14-methyl-3-hydroxy-pentadecanoyl-ACP + NADP+  (cytoplasm)
   Genes: KKK_RS18045 or KKK_RS03620 or KKK_RS25765 or KKK_RS07785 or KKK_RS16820 or KKK_RS15255 or KKK_RS06500 or KKK_RS29470 or KKK_RS03895 or KKK_RS14725 or KKK_RS13600 or KKK_RS12660
   MetaNetX MNXR27704

5. 2-methylpropionyl-ACPmalonyl-[acyl-carrier-protein] C-acyltransferase (decarboxylating) (3OAS2M3), EC 2.3.1.41
   2-methylpropionyl-ACP,isobutyryl-ACP + H+ + Malonyl-[acyl-carrier protein] → 4-methyl-3-oxo-pentanoyl-ACP + acyl carrier protein + CO2  (cytoplasm)
   Genes: KKK_RS10000 and (KKK_RS09110 or KKK_RS18035)
   MetaNetX MNXR47568

6. 4-methyl-3-oxo-pentanoyl-ACPNADP+ oxidoreductase (3OAR4M5), EC 1.1.1.100
   4-methyl-3-oxo-pentanoyl-ACP + H+ + NADPH ⇌ 4-methyl-3-hydroxy-pentanoyl-ACP + NADP+  (cytoplasm)
   Genes: KKK_RS25765 or KKK_RS15255 or KKK_RS16820 or KKK_RS07785 or KKK_RS06500 or KKK_RS29470 or KKK_RS03895 or KKK_RS18045 or KKK_RS03620 or KKK_RS12660 or KKK_RS14725 or KKK_RS13600
   MetaNetX MNXR27684

7. 3-methylbutanoyl-ACPmalonyl-[acyl-carrier-protein] C-acyltransferase (decarboxylating) (3OAS3M4), EC 2.3.1.41
   3-methylbutanoyl-ACP,isovaleryl-ACP + H+ + Malonyl-[acyl-carrier protein] → 5-methyl-3-oxo-hexanoyl-ACP + acyl carrier protein + CO2  (cytoplasm)
   Genes: KKK_RS10000 and (KKK_RS18035 or KKK_RS09110)
   MetaNetX MNXR47561

8. 5-methyl-3-oxo-hexanoyl-ACPNADP+ oxidoreductase (3OAR5M6), EC 1.1.1.100
   5-methyl-3-oxo-hexanoyl-ACP + H+ + NADPH ⇌ 5-methyl-3-hydroxy-hexanoyl-ACP + NADP+  (cytoplasm)
   Genes: KKK_RS12660 or KKK_RS14725 or KKK_RS13600 or KKK_RS25765 or KKK_RS07785 or KKK_RS16820 or KKK_RS15255 or KKK_RS03895 or KKK_RS06500 or KKK_RS29470 or KKK_RS03620 or KKK_RS18045
   MetaNetX MNXR27659

9. 5-methyl-3-hydroxy-hexanoyl-ACP hydro-lyase (3HAD5M6), EC 4.2.1.59
   5-methyl-3-hydroxy-hexanoyl-ACP → 5-methyl-trans-hex-2-enoyl-ACP + H2O  (cytoplasm)
   MetaNetX MNXR27660

10. 5mthex2eACP[c][e]:nad[c]P+ oxidoreductase (A-specific) (EAR5M6), EC 1.3.1.10
   5-methyl-trans-hex-2-enoyl-ACP + H+ + NADPH → 5-methyl-hexanoyl-ACP + NADP+  (cytoplasm)
   MetaNetX MNXR27661

11. 5-methyl-hexanoyl-ACPmalonyl-[acyl-carrier-protein] C-acyltransferase (decarboxylating) (3OAS5M6), EC 2.3.1.41
   5-methyl-hexanoyl-ACP + H+ + Malonyl-[acyl-carrier protein] → 7-methyl-3-oxo-octanoyl-ACP + acyl carrier protein + CO2  (cytoplasm)
   Genes: (KKK_RS09110 or KKK_RS18035) and KKK_RS10000
   MetaNetX MNXR47562

12. 7-methyl-3-oxo-octanoyl-ACPNADP+ oxidoreductase (3OAR7M8), EC 1.1.1.100
   7-methyl-3-oxo-octanoyl-ACP + H+ + NADPH ⇌ 7-methyl-3-hydroxy-octanoyl-ACP + NADP+  (cytoplasm)
   Genes: KKK_RS18045 or KKK_RS03620 or KKK_RS03895 or KKK_RS06500 or KKK_RS29470 or KKK_RS25765 or KKK_RS07785 or KKK_RS16820 or KKK_RS15255 or KKK_RS13600 or KKK_RS14725 or KKK_RS12660
   MetaNetX MNXR27663

13. 7-methyl-3-hydroxy-octanoyl-ACP hydro-lyase (3HAD7M8), EC 4.2.1.59
   7-methyl-3-hydroxy-octanoyl-ACP → 7-methyl-trans-oct-2-enoyl-ACP + H2O  (cytoplasm)
   MetaNetX MNXR27664

14. 7mtoct2eACP[c][e]:nad[c]P+ oxidoreductase (A-specific) (EAR7M8), EC 1.3.1.10
   7-methyl-trans-oct-2-enoyl-ACP + H+ + NADPH → 7-methyl-octanoyl-ACP + NADP+  (cytoplasm)
   MetaNetX MNXR27665

15. 7-methyl-octanoyl-ACPmalonyl-[acyl-carrier-protein] C-acyltransferase (decarboxylating) (3OAS7M8), EC 2.3.1.41
   7-methyl-octanoyl-ACP + H+ + Malonyl-[acyl-carrier protein] → 9-methyl-3-oxo-decanoyl-ACP + acyl carrier protein + CO2  (cytoplasm)
   Genes: (KKK_RS09110 or KKK_RS18035) and KKK_RS10000
   MetaNetX MNXR47563

16. 9-methyl-3-oxo-decanoyl-ACPNADP+ oxidoreductase (3OAR9M10), EC 1.1.1.100
   9-methyl-3-oxo-decanoyl-ACP + H+ + NADPH ⇌ 9-methyl-3-hydroxy-decanoyl-ACP + NADP+  (cytoplasm)
   Genes: KKK_RS12660 or KKK_RS13600 or KKK_RS14725 or KKK_RS06500 or KKK_RS29470 or KKK_RS03895 or KKK_RS16820 or KKK_RS25765 or KKK_RS07785 or KKK_RS15255 or KKK_RS18045 or KKK_RS03620
   MetaNetX MNXR27667

17. 9-methyl-3-hydroxy-decanoyl-ACP hydro-lyase (3HAD9M10), EC 4.2.1.59
   9-methyl-3-hydroxy-decanoyl-ACP → 9-methyl-trans-dec-2-enoyl-ACP + H2O  (cytoplasm)
   MetaNetX MNXR27668

18. 9-methyl-trans-dec-2-enoyl-ACPNAD+ oxidoreductase (A-specific) (EAR9M10x), EC 1.3.1.9
   9-methyl-trans-dec-2-enoyl-ACP + H+ + NADH → 9-methyl-decanoyl-ACP + NAD+  (cytoplasm)
   MetaNetX MNXR27715

19. 9-methyl-decanoyl-ACPmalonyl-[acyl-carrier-protein] C-acyltransferase (decarboxylating) (3OAS9M10), EC 2.3.1.41
   9-methyl-decanoyl-ACP + H+ + Malonyl-[acyl-carrier protein] → 11-methyl-3-oxo-dodecanoyl-ACP + acyl carrier protein + CO2  (cytoplasm)
   Genes: (KKK_RS18035 or KKK_RS09110) and KKK_RS10000
   MetaNetX MNXR47564

20. 11-methyl-3-oxo-dodecanoyl-ACPNADP+ oxidoreductase (3OAR11M12), EC 1.1.1.100
   11-methyl-3-oxo-dodecanoyl-ACP + H+ + NADPH ⇌ 11-methyl-3-hydroxy-dodecanoyl-ACP + NADP+  (cytoplasm)
   Genes: KKK_RS14725 or KKK_RS13600 or KKK_RS12660 or KKK_RS03620 or KKK_RS18045 or KKK_RS07785 or KKK_RS25765 or KKK_RS16820 or KKK_RS15255 or KKK_RS29470 or KKK_RS06500 or KKK_RS03895
   MetaNetX MNXR27671

21. 11-methyl-3-hydroxy-dodecanoyl-ACP hydro-lyase (3HAD11M12), EC 4.2.1.59
   11-methyl-3-hydroxy-dodecanoyl-ACP → 11-methyl-trans-dodec-2-enoyl-ACP + H2O  (cytoplasm)
   MetaNetX MNXR27672

22. 11-methyl-trans-dodec-2-enoyl-ACPNAD+ oxidoreductase (A-specific) (EAR11M12x), EC 1.3.1.9
   11-methyl-trans-dodec-2-enoyl-ACP + H+ + NADH → 11-methyl-dodecanoyl-ACP + NAD+  (cytoplasm)
   MetaNetX MNXR27716

23. 11-methyl-dodecanoyl-ACPmalonyl-[acyl-carrier-protein] C-acyltransferase (decarboxylating) (3OAS11M12), EC 2.3.1.41
   11-methyl-dodecanoyl-ACP + H+ + Malonyl-[acyl-carrier protein] → 13-methyl-3-oxo-tetra-decanoyl-ACP + acyl carrier protein + CO2  (cytoplasm)
   Genes: KKK_RS10000 and (KKK_RS18035 or KKK_RS09110)
   MetaNetX MNXR47565

24. 13-methyl-3-oxo-tetra-decanoyl-ACPNADP+ oxidoreductase (3OAR13M14), EC 1.1.1.100
   13-methyl-3-oxo-tetra-decanoyl-ACP + H+ + NADPH ⇌ 13-methyl-3-hydroxy-tetra-decanoyl-ACP + NADP+  (cytoplasm)
   Genes: KKK_RS12660 or KKK_RS14725 or KKK_RS13600 or KKK_RS16820 or KKK_RS25765 or KKK_RS07785 or KKK_RS15255 or KKK_RS03895 or KKK_RS06500 or KKK_RS29470 or KKK_RS03620 or KKK_RS18045
   MetaNetX MNXR27675

25. 13-methyl-3-hydroxy-tetra-decanoyl-ACP hydro-lyase (3HAD13M14), EC 4.2.1.59
   13-methyl-3-hydroxy-tetra-decanoyl-ACP → 13-methyl-trans-tetra-dec-2-enoyl-ACP + H2O  (cytoplasm)
   MetaNetX MNXR27676

26. 13-methyl-trans-tetra-dec-2-enoyl-ACPNAD+ oxidoreductase (A-specific) (EAR13M14x), EC 1.3.1.9
   13-methyl-trans-tetra-dec-2-enoyl-ACP + H+ + NADH → 13-methyl-tetra-decanoyl-ACP + NAD+  (cytoplasm)
   MetaNetX MNXR27717

27. 13-methyl-tetra-decanoyl-ACPmalonyl-[acyl-carrier-protein] C-acyltransferase (decarboxylating) (3OAS13M14), EC 2.3.1.41
   13-methyl-tetra-decanoyl-ACP + H+ + Malonyl-[acyl-carrier protein] → 15-methyl-3-oxo-hexa-decanoyl-ACP + acyl carrier protein + CO2  (cytoplasm)
   Genes: KKK_RS10000 and (KKK_RS18035 or KKK_RS09110)
   MetaNetX MNXR47566

28. 15-methyl-3-oxo-hexa-decanoyl-ACPNADP+ oxidoreductase (3OAR15M16), EC 1.1.1.100
   15-methyl-3-oxo-hexa-decanoyl-ACP + H+ + NADPH ⇌ 15-methyl-3-hydroxy-hexa-decanoyl-ACP + NADP+  (cytoplasm)
   Genes: KKK_RS03620 or KKK_RS18045 or KKK_RS03895 or KKK_RS06500 or KKK_RS29470 or KKK_RS25765 or KKK_RS16820 or KKK_RS15255 or KKK_RS07785 or KKK_RS13600 or KKK_RS14725 or KKK_RS12660
   MetaNetX MNXR27679

29. 15-methyl-3-hydroxy-hexa-decanoyl-ACP hydro-lyase (3HAD15M16), EC 4.2.1.59
   15-methyl-3-hydroxy-hexa-decanoyl-ACP → 15-methyl-trans-hexa-dec-2-enoyl-ACP + H2O  (cytoplasm)
   MetaNetX MNXR27680

30. 15-methyl-trans-hexa-dec-2-enoyl-ACPNAD+ oxidoreductase (A-specific) (EAR15M16x), EC 1.3.1.9
   15-methyl-trans-hexa-dec-2-enoyl-ACP + H+ + NADH → 15-methyl-hexa-decanoyl-ACP + NAD+  (cytoplasm)
   MetaNetX MNXR27718

31. 4-methyl-3-oxo-hexanoyl-ACPmalonyl-[acyl-carrier-protein] C-acyltransferase (decarboxylating) (3OAS4M3O6), EC 2.3.1.41
   2-methylbutanoyl-ACP,2-methylbutyryl-ACP + H+ + Malonyl-[acyl-carrier protein] → 4-methyl-3-oxo-hexanoyl-ACP + acyl carrier protein + CO2  (cytoplasm)
   Genes: (KKK_RS18035 or KKK_RS09110) and KKK_RS10000
   MetaNetX MNXR47554

32. 4-methyl-3-oxo-hexanoyl-ACPNADP+ oxidoreductase (3OAR4M6), EC 1.1.1.100
   4-methyl-3-oxo-hexanoyl-ACP + H+ + NADPH ⇌ 4-methyl-3-hydroxy-hexanoyl-ACP + NADP+  (cytoplasm)
   Genes: KKK_RS13600 or KKK_RS14725 or KKK_RS12660 or KKK_RS18045 or KKK_RS03620 or KKK_RS06500 or KKK_RS03895 or KKK_RS29470 or KKK_RS16820 or KKK_RS25765 or KKK_RS15255 or KKK_RS07785
   MetaNetX MNXR27634

33. 4-methyl-3-hydroxy-hexanoyl-ACP hydro-lyase (3HAD4M6), EC 4.2.1.59
   4-methyl-3-hydroxy-hexanoyl-ACP → 4-methyl-trans-hex-2-enoyl-ACP + H2O  (cytoplasm)
   MetaNetX MNXR27635

34. 4mthex2eACP[c][e]:nad[c]P+ oxidoreductase (A-specific) (EAR4M6), EC 1.3.1.10
   4-methyl-trans-hex-2-enoyl-ACP + H+ + NADPH → 4-methyl-hexanoyl-ACP + NADP+  (cytoplasm)
   MetaNetX MNXR27636

35. 4-methyl-hexanoyl-ACPmalonyl-[acyl-carrier-protein] C-acyltransferase (decarboxylating) (3OAS4M6), EC 2.3.1.41
   4-methyl-hexanoyl-ACP + H+ + Malonyl-[acyl-carrier protein] → 6-methyl-3-oxo-octanoyl-ACP + acyl carrier protein + CO2  (cytoplasm)
   Genes: KKK_RS10000 and (KKK_RS09110 or KKK_RS18035)
   MetaNetX MNXR47555

36. 6-methyl-3-oxo-octanoyl-ACPNADP+ oxidoreductase (3OAR6M8), EC 1.1.1.100
   6-methyl-3-oxo-octanoyl-ACP + H+ + NADPH ⇌ 6-methyl-3-hydroxy-octanoyl-ACP + NADP+  (cytoplasm)
   Genes: KKK_RS12660 or KKK_RS13600 or KKK_RS14725 or KKK_RS06500 or KKK_RS03895 or KKK_RS29470 or KKK_RS07785 or KKK_RS25765 or KKK_RS16820 or KKK_RS15255 or KKK_RS03620 or KKK_RS18045
   MetaNetX MNXR27638

37. 6-methyl-3-hydroxy-octanoyl-ACP hydro-lyase (3HAD6M8), EC 4.2.1.59
   6-methyl-3-hydroxy-octanoyl-ACP → 6-methyl-trans-oct-2-enoyl-ACP + H2O  (cytoplasm)
   MetaNetX MNXR27639

38. 6-methyl-trans-oct-2-enoyl-ACPNAD+ oxidoreductase (A-specific) (EAR6M8x), EC 1.3.1.9
   6-methyl-trans-oct-2-enoyl-ACP + H+ + NADH → 6-methyl-octanoyl-ACP + NAD+  (cytoplasm)
   MetaNetX MNXR27708

39. 6-methyl-octanoyl-ACPmalonyl-[acyl-carrier-protein] C-acyltransferase (decarboxylating) (3OAS6M8), EC 2.3.1.41
   6-methyl-octanoyl-ACP + H+ + Malonyl-[acyl-carrier protein] → 8-methyl-3-oxo-decanoyl-ACP + acyl carrier protein + CO2  (cytoplasm)
   Genes: KKK_RS10000 and (KKK_RS09110 or KKK_RS18035)
   MetaNetX MNXR47556

40. 8-methyl-3-oxo-decanoyl-ACPNADP+ oxidoreductase (3OAR8M10), EC 1.1.1.100
   8-methyl-3-oxo-decanoyl-ACP + H+ + NADPH ⇌ 8-methyl-3-hydroxy-decanoyl-ACP + NADP+  (cytoplasm)
   Genes: KKK_RS06500 or KKK_RS29470 or KKK_RS03895 or KKK_RS25765 or KKK_RS16820 or KKK_RS15255 or KKK_RS07785 or KKK_RS03620 or KKK_RS18045 or KKK_RS12660 or KKK_RS13600 or KKK_RS14725
   MetaNetX MNXR27642

41. 8-methyl-3-hydroxy-decanoyl-ACP hydro-lyase (3HAD8M10), EC 4.2.1.59
   8-methyl-3-hydroxy-decanoyl-ACP → 8-methyl-trans-dec-2-enoyl-ACP + H2O  (cytoplasm)
   MetaNetX MNXR27643

42. 8-methyl-trans-dec-2-enoyl-ACPNAD+ oxidoreductase (A-specific) (EAR8M10x), EC 1.3.1.9
   8-methyl-trans-dec-2-enoyl-ACP + H+ + NADH → 8-methyl-decanoyl-ACP + NAD+  (cytoplasm)
   MetaNetX MNXR27709

43. 8-methyl-decanoyl-ACPmalonyl-[acyl-carrier-protein] C-acyltransferase (decarboxylating) (3OAS8M10), EC 2.3.1.41
   8-methyl-decanoyl-ACP + H+ + Malonyl-[acyl-carrier protein] → 10-methyl-3-oxo-dodecanoyl-ACP + acyl carrier protein + CO2  (cytoplasm)
   Genes: KKK_RS10000 and (KKK_RS09110 or KKK_RS18035)
   MetaNetX MNXR47557

44. 10-methyl-3-oxo-dodecanoyl-ACPNADP+ oxidoreductase (3OAR10M12), EC 1.1.1.100
   10-methyl-3-oxo-dodecanoyl-ACP + H+ + NADPH ⇌ 10-methyl-3-hydroxy-dodecanoyl-ACP + NADP+  (cytoplasm)
   Genes: KKK_RS03895 or KKK_RS06500 or KKK_RS29470 or KKK_RS16820 or KKK_RS25765 or KKK_RS07785 or KKK_RS15255 or KKK_RS03620 or KKK_RS18045 or KKK_RS12660 or KKK_RS13600 or KKK_RS14725
   MetaNetX MNXR27646

45. 10-methyl-3-hydroxy-dodecanoyl-ACP hydro-lyase (3HAD10M12), EC 4.2.1.59
   10-methyl-3-hydroxy-dodecanoyl-ACP → 10-methyl-trans-dodec-2-enoyl-ACP + H2O  (cytoplasm)
   MetaNetX MNXR27647

46. 10mtddec2eACP[c][e]:nad[c]P+ oxidoreductase (A-specific) (EAR10M12), EC 1.3.1.10
   10-methyl-trans-dodec-2-enoyl-ACP + H+ + NADPH → 10-methyl-dodecanoyl-ACP + NADP+  (cytoplasm)
   MetaNetX MNXR27648

47. 10-methyl-dodecanoyl-ACPmalonyl-[acyl-carrier-protein] C-acyltransferase (decarboxylating) (3OAS10M12), EC 2.3.1.41
   10-methyl-dodecanoyl-ACP + H+ + Malonyl-[acyl-carrier protein] → 12-methyl-3-oxo-tetra-decanoyl-ACP + acyl carrier protein + CO2  (cytoplasm)
   Genes: (KKK_RS18035 or KKK_RS09110) and KKK_RS10000
   MetaNetX MNXR47558

48. 12-methyl-3-oxo-tetra-decanoyl-ACPNADP+ oxidoreductase (3OAR12M14), EC 1.1.1.100
   12-methyl-3-oxo-tetra-decanoyl-ACP + H+ + NADPH ⇌ 12-methyl-3-hydroxy-tetra-decanoyl-ACP + NADP+  (cytoplasm)
   Genes: KKK_RS13600 or KKK_RS14725 or KKK_RS12660 or KKK_RS03620 or KKK_RS18045 or KKK_RS29470 or KKK_RS03895 or KKK_RS06500 or KKK_RS25765 or KKK_RS15255 or KKK_RS16820 or KKK_RS07785
   MetaNetX MNXR27650

49. 12-methyl-3-hydroxy-tetra-decanoyl-ACP hydro-lyase (3HAD12M14), EC 4.2.1.59
   12-methyl-3-hydroxy-tetra-decanoyl-ACP → 12-methyl-trans-tetra-dec-2-enoyl-ACP + H2O  (cytoplasm)
   MetaNetX MNXR27651

50. 12-methyl-trans-tetra-dec-2-enoyl-ACPNAD+ oxidoreductase (A-specific) (EAR12M14x), EC 1.3.1.9
   12-methyl-trans-tetra-dec-2-enoyl-ACP + H+ + NADH → 12-methyl-tetra-decanoyl-ACP + NAD+  (cytoplasm)
   MetaNetX MNXR27711

51. 12-methyl-tetra-decanoyl-ACPmalonyl-[acyl-carrier-protein] C-acyltransferase (decarboxylating) (3OAS12M14), EC 2.3.1.41
   12-methyl-tetra-decanoyl-ACP + H+ + Malonyl-[acyl-carrier protein] → 14-methyl-3-oxo-hexa-decanoyl-ACP + acyl carrier protein + CO2  (cytoplasm)
   Genes: (KKK_RS09110 or KKK_RS18035) and KKK_RS10000
   MetaNetX MNXR47559

52. 14-methyl-3-oxo-hexa-decanoyl-ACPNADP+ oxidoreductase (3OAR14M16), EC 1.1.1.100
   14-methyl-3-oxo-hexa-decanoyl-ACP + H+ + NADPH ⇌ 14-methyl-3-hydroxy-hexa-decanoyl-ACP + NADP+  (cytoplasm)
   Genes: KKK_RS18045 or KKK_RS03620 or KKK_RS07785 or KKK_RS25765 or KKK_RS16820 or KKK_RS15255 or KKK_RS03895 or KKK_RS06500 or KKK_RS29470 or KKK_RS14725 or KKK_RS13600 or KKK_RS12660
   MetaNetX MNXR27654

53. 14-methyl-3-hydroxy-hexa-decanoyl-ACP hydro-lyase (3HAD14M16), EC 4.2.1.59
   14-methyl-3-hydroxy-hexa-decanoyl-ACP → 14-methyl-trans-hexa-dec-2-enoyl-ACP + H2O  (cytoplasm)
   MetaNetX MNXR27655

54. 14mtpalm2eACP[c][e]:nad[c]P+ oxidoreductase (A-specific) (EAR14M16), EC 1.3.1.10
   14-methyl-trans-hexa-dec-2-enoyl-ACP + H+ + NADPH → 14-methyl-hexa-decanoyl-ACP + NADP+  (cytoplasm)
   MetaNetX MNXR27656

55. 4-methyl-pentanoyl-ACPmalonyl-[acyl-carrier-protein] C-acyltransferase (decarboxylating) (3OAS4M5), EC 2.3.1.41
   4-methyl-pentanoyl-ACP + H+ + Malonyl-[acyl-carrier protein] → 6-methyl-3-oxo-heptanoyl-ACP + acyl carrier protein + CO2  (cytoplasm)
   Genes: KKK_RS10000 and (KKK_RS09110 or KKK_RS18035)
   MetaNetX MNXR47569

56. 6-methyl-3-oxo-heptanoyl-ACPNADP+ oxidoreductase (3OAR6M7), EC 1.1.1.100
   6-methyl-3-oxo-heptanoyl-ACP + H+ + NADPH ⇌ 6-methyl-3-hydroxy-heptanoyl-ACP + NADP+  (cytoplasm)
   Genes: KKK_RS25765 or KKK_RS15255 or KKK_RS16820 or KKK_RS07785 or KKK_RS03895 or KKK_RS06500 or KKK_RS29470 or KKK_RS03620 or KKK_RS18045 or KKK_RS12660 or KKK_RS14725 or KKK_RS13600
   MetaNetX MNXR27688

57. 6-methyl-heptanoyl-ACPmalonyl-[acyl-carrier-protein] C-acyltransferase (decarboxylating) (3OAS6M7), EC 2.3.1.41
   6-methyl-heptanoyl-ACP + H+ + Malonyl-[acyl-carrier protein] → 8-methyl-3-oxo-nonanoyl-ACP + acyl carrier protein + CO2  (cytoplasm)
   Genes: (KKK_RS18035 or KKK_RS09110) and KKK_RS10000
   MetaNetX MNXR47570

58. 8-methyl-3-oxo-nonanoyl-ACPNADP+ oxidoreductase (3OAR8M9), EC 1.1.1.100
   8-methyl-3-oxo-nonanoyl-ACP + H+ + NADPH ⇌ 8-methyl-3-hydroxy-nonanoyl-ACP + NADP+  (cytoplasm)
   Genes: KKK_RS16820 or KKK_RS25765 or KKK_RS15255 or KKK_RS07785 or KKK_RS06500 or KKK_RS29470 or KKK_RS03895 or KKK_RS03620 or KKK_RS18045 or KKK_RS12660 or KKK_RS14725 or KKK_RS13600
   MetaNetX MNXR27692

59. 8-methyl-nonanoyl-ACPmalonyl-[acyl-carrier-protein] C-acyltransferase (decarboxylating) (3OAS8M9), EC 2.3.1.41
   8-methyl-nonanoyl-ACP + H+ + Malonyl-[acyl-carrier protein] → 10-methyl-3-oxo-undecanoyl-ACP + acyl carrier protein + CO2  (cytoplasm)
   Genes: (KKK_RS09110 or KKK_RS18035) and KKK_RS10000
   MetaNetX MNXR47571

60. 10-methyl-3-oxo-undecanoyl-ACPNADP+ oxidoreductase (3OAR10M11), EC 1.1.1.100
   10-methyl-3-oxo-undecanoyl-ACP + H+ + NADPH ⇌ 10-methyl-3-hydroxy-undecanoyl-ACP + NADP+  (cytoplasm)
   Genes: KKK_RS25765 or KKK_RS16820 or KKK_RS07785 or KKK_RS15255 or KKK_RS29470 or KKK_RS06500 or KKK_RS03895 or KKK_RS18045 or KKK_RS03620 or KKK_RS12660 or KKK_RS14725 or KKK_RS13600
   MetaNetX MNXR27696

61. 3-hydroxyacyl-CoA dehydratase (3-hydroxyisobutyryl-CoA) (ECOAH12), EC 4.2.1.17
   2-Methylprop-2-enoyl-CoA + H2O → (S)-3-Hydroxyisobutyryl-CoA  (cytoplasm)
   Genes: KKK_RS16620 or KKK_RS20520 or KKK_RS17040 or KKK_RS17480 or KKK_RS06430 or KKK_RS06400
   MetaNetX MNXR32870

62. 2-Methylprop-2-enoyl-CoA (2-Methylbut-2-enoyl-CoA) (ECOAH9), EC 4.2.1.17
   2-methylcrotonoyl-CoA(4-) + H2O ⇌ (2S,3S)-3-hydroxy-2-methylbutanoyl-CoA(4-)  (cytoplasm)
   Genes: KKK_RS06400 or KKK_RS06430 or KKK_RS20520 or KKK_RS17480 or KKK_RS17040
   MetaNetX MNXR1873

63. 3-hydroxyacyl-CoA dehydrogenase (2-Methylacetoacetyl-CoA) (HACD9), EC 1.1.1.35
   (2S,3S)-3-hydroxy-2-methylbutanoyl-CoA(4-) + NAD+ ⇌ 2-methylacetoacetyl-CoA(4-) + H+ + NADH  (cytoplasm)
   Genes: unknown gene and (KKK_RS00850 or KKK_RS17040 or KKK_RS17480)
   MetaNetX MNXR2909

64. Fatty-Acid- Coenzyme A Ligase (Tetradecanoate) (FACOAL140i), EC 6.2.1.3
   ATP + CoA + tetradecanoate (n-C14:0) → AMP + Diphosphate + Tetradecanoyl-CoA (n-C14:0CoA)  (cytoplasm)
   Genes: KKK_RS10580 or KKK_RS04195 or KKK_RS09260 or KKK_RS17530 or KKK_RS07365 or KKK_RS10575 or KKK_RS04200 or KKK_RS15160 or KKK_RS04225 or KKK_RS07630 or KKK_RS14170

65. C160 Fatty Acid Activation (FACOAL160i), EC 6.2.1.3
   ATP + CoA + Hexadecanoate (n-C16:0) → AMP + Palmitoyl-CoA (n-C16:0CoA) + Diphosphate  (cytoplasm)
   Genes: KKK_RS04200 or KKK_RS10575 or KKK_RS17530 or KKK_RS07365 or KKK_RS04195 or KKK_RS09260 or KKK_RS10580 or KKK_RS14170 or KKK_RS15160 or KKK_RS07630 or KKK_RS04225 or KKK_RS04820

66. Fatty-Acid- Coenzyme A Ligase (Hexadecenoate) (FACOAL161)
   ATP + CoA + Hexadecenoate (n-C16:1) ⇌ AMP + Hexadecenoyl-CoA (n-C16:1CoA) + Diphosphate  (cytoplasm)
   Genes: KKK_RS04200 or KKK_RS17530 or KKK_RS07365 or KKK_RS10575 or KKK_RS10580 or KKK_RS09260 or KKK_RS04195 or KKK_RS14170 or KKK_RS07630 or KKK_RS15160 or KKK_RS04225
   MetaNetX MNXR99156

67. C180 Fatty Acid Activation (FACOAL180i), EC 6.2.1.3
   ATP + CoA + octadecanoate (n-C18:0) → AMP + Diphosphate + Stearoyl-CoA (n-C18:0CoA)  (cytoplasm)
   Genes: KKK_RS07630 or KKK_RS15160 or KKK_RS04225 or KKK_RS14170 or KKK_RS17530 or KKK_RS10575 or KKK_RS07365 or KKK_RS09260 or KKK_RS04195 or KKK_RS10580 or KKK_RS04200

68. C181 Fatty Acid Activation (FACOAL181i), EC 6.2.1.3
   ATP + CoA + octadecenoate (n-C18:1) → AMP + Octadecenoyl-CoA (n-C18:1CoA) + Diphosphate  (cytoplasm)
   Genes: KKK_RS14170 or KKK_RS15160 or KKK_RS07630 or KKK_RS04225 or KKK_RS04200 or KKK_RS10575 or KKK_RS17530 or KKK_RS07365 or KKK_RS09260 or KKK_RS04195 or KKK_RS10580

69. fatty-acid--CoA ligase (ANTEISO15) (FACOALAI15), EC 6.2.1.3
   ATP + CoA + Fatty acid (Anteiso-C15:0) ⇌ fa4coa,Anteiso-C15:0 CoA Anteisopentadecanoyl-CoA + AMP + Diphosphate  (cytoplasm)
   Genes: KKK_RS10575 or KKK_RS17530 or KKK_RS07365 or KKK_RS04195 or KKK_RS09260 or KKK_RS10580 or KKK_RS04200 or KKK_RS07630 or KKK_RS15160 or KKK_RS04225 or KKK_RS14170
   MetaNetX MNXR27602

70. fatty-acid--CoA ligase (ANTEISO17) (FACOALAI17), EC 6.2.1.3
   ATP + CoA + Fatty acid (Anteiso-C17:0) ⇌ fa12coa,Anteiso-C17:0 CoA Anteisoheptadecanoyl-CoA + AMP + Diphosphate  (cytoplasm)
   Genes: KKK_RS14170 or KKK_RS04225 or KKK_RS15160 or KKK_RS07630 or KKK_RS04200 or KKK_RS09260 or KKK_RS04195 or KKK_RS10580 or KKK_RS07365 or KKK_RS17530 or KKK_RS10575
   MetaNetX MNXR27605

71. fatty-acid--CoA ligase (ISO14) (FACOALI14), EC 6.2.1.3
   ATP + CoA + Fatty acid (Iso-C14:0) ⇌ AMP + fa1coa,Iso-C14:0 CoA Isotetradecanoyl-CoA + Diphosphate  (cytoplasm)
   Genes: KKK_RS14170 or KKK_RS15160 or KKK_RS07630 or KKK_RS04225 or KKK_RS04200 or KKK_RS09260 or KKK_RS04195 or KKK_RS10580 or KKK_RS17530 or KKK_RS07365 or KKK_RS10575
   MetaNetX MNXR27601

72. fatty-acid--CoA ligase (ISO15) (FACOALI15), EC 6.2.1.3
   ATP + CoA + Fatty acid (Iso-C15:0) ⇌ AMP + fa3coa,Iso-C15:0 CoA Isopentadecanoyl-CoA + Diphosphate  (cytoplasm)
   Genes: KKK_RS04200 or KKK_RS10580 or KKK_RS04195 or KKK_RS09260 or KKK_RS17530 or KKK_RS07365 or KKK_RS10575 or KKK_RS14170 or KKK_RS15160 or KKK_RS07630 or KKK_RS04225
   MetaNetX MNXR27603

73. fatty-acid--CoA ligase (ISO16) (FACOALI16), EC 6.2.1.3
   ATP + CoA + Fatty acid (iso-C16:0) ⇌ AMP + fa6coa,Iso-C16:0 CoA Isohexadecanoyl-CoA + Diphosphate  (cytoplasm)
   Genes: KKK_RS04200 or KKK_RS10580 or KKK_RS04195 or KKK_RS09260 or KKK_RS17530 or KKK_RS07365 or KKK_RS10575 or KKK_RS14170 or KKK_RS07630 or KKK_RS15160 or KKK_RS04225
   MetaNetX MNXR27604

74. fatty-acid--CoA ligase (ISO17) (FACOALI17), EC 6.2.1.3
   ATP + CoA + Fatty acid (Iso-C17:0) ⇌ AMP + fa11coa, Iso-C17:0 CoA Isoheptadecanoyl-CoA + Diphosphate  (cytoplasm)
   Genes: KKK_RS15160 or KKK_RS04225 or KKK_RS07630 or KKK_RS14170 or KKK_RS10580 or KKK_RS09260 or KKK_RS04195 or KKK_RS07365 or KKK_RS17530 or KKK_RS10575 or KKK_RS04200
   MetaNetX MNXR27606

75. fatty-acid-CoA ligase (isovalerate) (FACOALiv), EC 6.2.1.3
   ATP + CoA + Isovalerate, 3-Methylbutanoate → AMP + Isovaleryl-CoA + Diphosphate  (cytoplasm)

76. 3-hydroxyacyl-CoA dehydrogenase (acetoacetyl-CoA) (HACD1), EC 1.1.1.35
   Acetoacetyl-CoA + H+ + NADH ⇌ (S)-3-hydroxybutanoyl-CoA(4-) + NAD+  (cytoplasm)
   Genes: (KKK_RS00850 or KKK_RS17480 or KKK_RS17040) and unknown gene
   MetaNetX MNXR2899

77. 3-hydroxyacyl-CoA dehydratase (3-hydroxybutanoyl-CoA) (ECOAH1), EC 4.2.1.17
   (S)-3-hydroxybutanoyl-CoA(4-) ⇌ crotonoyl-CoA(4-) + H2O  (cytoplasm)
   Genes: KKK_RS20520 or KKK_RS17480 or KKK_RS17040 or KKK_RS06430 or KKK_RS06400
   MetaNetX MNXR1863

78. 3-hydroxyacyl-CoA dehydrogenase (3-oxohexanoyl-CoA) (HACD2), EC 1.1.1.35
   3-Oxohexanoyl-CoA + H+ + NADH ⇌ (S)-3-Hydroxyhexanoyl-CoA + NAD+  (cytoplasm)
   Genes: unknown gene and (KKK_RS00850 or KKK_RS17480 or KKK_RS17040)
   MetaNetX MNXR2901

79. 3-hydroxyacyl-CoA dehydrogenase (3-oxooctanoyl-CoA) (HACD3), EC 1.1.1.35
   3-Oxooctanoyl-CoA + H+ + NADH ⇌ (S)-3-Hydroxyoctanoyl-CoA + NAD+  (cytoplasm)
   Genes: unknown gene and (KKK_RS17040 or KKK_RS17480 or KKK_RS00850)
   MetaNetX MNXR2902

80. 3-hydroxyacyl-CoA dehydratase (3-hydroxyoctanoyl-CoA) (ECOAH3), EC 4.2.1.17
   (S)-3-Hydroxyoctanoyl-CoA ⇌ H2O + trans-Oct-2-enoyl-CoA  (cytoplasm)
   Genes: KKK_RS20520 or KKK_RS17040 or KKK_RS17480 or KKK_RS06430 or KKK_RS06400
   MetaNetX MNXR1867

81. 3-hydroxyacyl-CoA dehydrogenase (3-oxodecanoyl-CoA) (HACD4), EC 1.1.1.35
   3-Oxodecanoyl-CoA + H+ + NADH ⇌ (S)-3-Hydroxydecanoyl-CoA + NAD+  (cytoplasm)
   Genes: unknown gene and (KKK_RS00850 or KKK_RS17480 or KKK_RS17040)
   MetaNetX MNXR2903

82. 3-hydroxyacyl-CoA dehydratase (3-hydroxydecanoyl-CoA) (ECOAH4), EC 4.2.1.17
   (S)-3-Hydroxydecanoyl-CoA ⇌ trans-Dec-2-enoyl-CoA + H2O  (cytoplasm)
   Genes: KKK_RS06400 or KKK_RS06430 or KKK_RS17040 or KKK_RS17480 or KKK_RS20520
   MetaNetX MNXR1868

83. 3-hydroxyacyl-CoA dehydrogenase (3-oxododecanoyl-CoA) (HACD5), EC 1.1.1.35
   3-Oxododecanoyl-CoA + H+ + NADH ⇌ (S)-3-Hydroxydodecanoyl-CoA + NAD+  (cytoplasm)
   Genes: (KKK_RS17480 or KKK_RS17040 or KKK_RS00850) and unknown gene
   MetaNetX MNXR2904

84. 3-hydroxyacyl-CoA dehydratase (3-hydroxydodecanoyl-CoA) (ECOAH5), EC 4.2.1.17
   (S)-3-Hydroxydodecanoyl-CoA ⇌ trans-Dodec-2-enoyl-CoA + H2O  (cytoplasm)
   Genes: KKK_RS20520 or KKK_RS17040 or KKK_RS17480 or KKK_RS06400 or KKK_RS06430
   MetaNetX MNXR1869

85. 3-hydroxyacyl-CoA dehydrogenase (3-oxotetradecanoyl-CoA) (HACD6), EC 1.1.1.35
   3-Oxotetradecanoyl-CoA + H+ + NADH ⇌ (S)-3-Hydroxytetradecanoyl-CoA + NAD+  (cytoplasm)
   Genes: (KKK_RS17040 or KKK_RS17480 or KKK_RS00850) and unknown gene
   MetaNetX MNXR2905

86. 3-hydroxyacyl-CoA dehydratase (3-hydroxytetradecanoyl-CoA) (ECOAH6), EC 4.2.1.17
   (S)-3-Hydroxytetradecanoyl-CoA ⇌ H2O + trans-Tetradec-2-enoyl-CoA  (cytoplasm)
   Genes: KKK_RS20520 or KKK_RS17480 or KKK_RS17040 or KKK_RS06400 or KKK_RS06430
   MetaNetX MNXR1870

87. 3-hydroxyacyl-CoA dehydrogenase (3-oxohexadecanoyl-CoA) (HACD7), EC 1.1.1.35
   3-oxopalmitoyl-CoA(4-) + H+ + NADH ⇌ (S)-3-Hydroxyhexadecanoyl-CoA + NAD+  (cytoplasm)
   Genes: unknown gene and (KKK_RS00850 or KKK_RS17480 or KKK_RS17040)
   MetaNetX MNXR2906

88. 3-hydroxyacyl-CoA dehydratase (3-hydroxyhexadecanoyl-CoA) (ECOAH7), EC 4.2.1.17
   (S)-3-Hydroxyhexadecanoyl-CoA ⇌ H2O + trans-Hexadec-2-enoyl-CoA  (cytoplasm)
   Genes: KKK_RS06430 or KKK_RS06400 or KKK_RS17040 or KKK_RS17480 or KKK_RS20520
   MetaNetX MNXR1871

89. 3-hydroxyadipyl-CoA dehydrogenase (NADH) (HADPCOADH3), EC 1.1.1.35
   (3S)-3-Hydroxyadipyl-CoA + NAD+ → H+ + NADH + 3-Oxoadipyl-CoA  (cytoplasm)
   Genes: (KKK_RS17040 or KKK_RS17480 or KKK_RS00850) and unknown gene
   MetaNetX MNXR60328

90. beta-ketoacyl-ACP synthase (KAS14), EC 2.3.1.41
   Acetyl-ACP + H+ + Malonyl-[acyl-carrier protein] → acyl carrier protein + Acetoacetyl-ACP + CO2  (cytoplasm)
   Genes: ((KKK_RS18035 or KKK_RS09110) and KKK_RS10000) or KKK_RS04290
   MetaNetX MNXR83172

91. 3-oxoacyl-[acyl-carrier-protein] reductase (n-C4:0) (3OAR40), EC 1.1.1.100
   Acetoacetyl-ACP + H+ + NADPH ⇌ (3R)-3-Hydroxyacyl-[acyl-carrier protein] + NADP+  (cytoplasm)
   Genes: KKK_RS03620 or KKK_RS18045 or KKK_RS25765 or KKK_RS16820 or KKK_RS15255 or KKK_RS07785 or KKK_RS06500 or KKK_RS03895 or KKK_RS29470 or KKK_RS14725 or KKK_RS13600 or KKK_RS12660
   MetaNetX MNXR74285

92. 3-hydroxyacyl-[acyl-carrier-protein] dehydratase (n-C4:0) (3HAD40), EC 4.2.1.59
   (3R)-3-Hydroxyacyl-[acyl-carrier protein] → But-2-enoyl-[acyl-carrier protein] + H2O  (cytoplasm)
   MetaNetX MNXR71008

93. enoyl-[acyl-carrier-protein] reductase (NADH) (n-C4:0) (EAR40x), EC 1.3.1.9
   But-2-enoyl-[acyl-carrier protein] + H+ + NADH → Butyryl-ACP (n-C4:0ACP) + NAD+  (cytoplasm)

94. 3-oxoacyl-[acyl-carrier-protein] synthase (n-C6:0) (3OAS60), EC 2.3.1.41
   Butyryl-ACP (n-C4:0ACP) + H+ + Malonyl-[acyl-carrier protein] → 3-Oxohexanoyl-[acyl-carrier protein] + acyl carrier protein + CO2  (cytoplasm)
   Genes: (KKK_RS10000 and (KKK_RS18035 or KKK_RS09110)) or KKK_RS04290
   MetaNetX MNXR81385

95. 3-oxoacyl-[acyl-carrier-protein] reductase (n-C6:0) (3OAR60), EC 1.1.1.100
   3-Oxohexanoyl-[acyl-carrier protein] + H+ + NADPH ⇌ (R)-3-Hydroxyhexanoyl-[acyl-carrier protein] + NADP+  (cytoplasm)
   Genes: KKK_RS14725 or KKK_RS13600 or KKK_RS12660 or KKK_RS18045 or KKK_RS03620 or KKK_RS25765 or KKK_RS16820 or KKK_RS15255 or KKK_RS07785 or KKK_RS03895 or KKK_RS06500 or KKK_RS29470
   MetaNetX MNXR68190

96. 3-hydroxyacyl-[acyl-carrier-protein] dehydratase (n-C6:0) (3HAD60), EC 4.2.1.59
   (R)-3-Hydroxyhexanoyl-[acyl-carrier protein] → H2O + trans-Hex-2-enoyl-[acyl-carrier protein]  (cytoplasm)
   MetaNetX MNXR68177

97. enoyl-[acyl-carrier-protein] reductase (NADH) (n-C6:0) (EAR60x), EC 1.3.1.9
   H+ + NADH + trans-Hex-2-enoyl-[acyl-carrier protein] → Hexanoyl-ACP (n-C6:0ACP) + NAD+  (cytoplasm)
   MetaNetX MNXR68780

98. 3-oxoacyl-[acyl-carrier-protein] synthase (n-C8:0) (3OAS80), EC 2.3.1.41
   H+ + Hexanoyl-ACP (n-C6:0ACP) + Malonyl-[acyl-carrier protein] → 3-Oxooctanoyl-[acyl-carrier protein] + acyl carrier protein + CO2  (cytoplasm)
   Genes: ((KKK_RS09110 or KKK_RS18035) and KKK_RS10000) or KKK_RS04290
   MetaNetX MNXR81386

99. 3-oxoacyl-[acyl-carrier-protein] reductase (n-C8:0) (3OAR80), EC 1.1.1.100
   3-Oxooctanoyl-[acyl-carrier protein] + H+ + NADPH ⇌ (R)-3-Hydroxyoctanoyl-[acyl-carrier protein] + NADP+  (cytoplasm)
   Genes: KKK_RS18045 or KKK_RS03620 or KKK_RS16820 or KKK_RS25765 or KKK_RS07785 or KKK_RS15255 or KKK_RS03895 or KKK_RS29470 or KKK_RS06500 or KKK_RS14725 or KKK_RS13600 or KKK_RS12660
   MetaNetX MNXR68191

100. 3-hydroxyacyl-[acyl-carrier-protein] dehydratase (n-C8:0) (3HAD80), EC 4.2.1.59
   (R)-3-Hydroxyoctanoyl-[acyl-carrier protein] → H2O + trans-Oct-2-enoyl-[acyl-carrier protein]  (cytoplasm)
   MetaNetX MNXR68178

101. enoyl-[acyl-carrier-protein] reductase (NADH) (n-C8:0) (EAR80x), EC 1.3.1.9
   H+ + NADH + trans-Oct-2-enoyl-[acyl-carrier protein] → NAD+ + Octanoyl-ACP (n-C8:0ACP)  (cytoplasm)
   MetaNetX MNXR68782

102. 3-oxoacyl-[acyl-carrier-protein] synthase (n-C10:0) (3OAS100), EC 2.3.1.41
   H+ + Malonyl-[acyl-carrier protein] + Octanoyl-ACP (n-C8:0ACP) → 3-Oxodecanoyl-[acyl-carrier protein] + acyl carrier protein + CO2  (cytoplasm)
   Genes: (KKK_RS10000 and (KKK_RS18035 or KKK_RS09110)) or KKK_RS04290
   MetaNetX MNXR81380

103. 3-oxoacyl-[acyl-carrier-protein] reductase (n-C10:0) (3OAR100), EC 1.1.1.100
   3-Oxodecanoyl-[acyl-carrier protein] + H+ + NADPH ⇌ (R)-3-Hydroxydecanoyl-[acyl-carrier protein] + NADP+  (cytoplasm)
   Genes: KKK_RS14725 or KKK_RS13600 or KKK_RS12660 or KKK_RS18045 or KKK_RS03620 or KKK_RS25765 or KKK_RS07785 or KKK_RS16820 or KKK_RS15255 or KKK_RS29470 or KKK_RS03895 or KKK_RS06500
   MetaNetX MNXR68183

104. 3-hydroxyacyl-[acyl-carrier-protein] dehydratase (n-C10:0) (3HAD100), EC 4.2.1.59
   (R)-3-Hydroxydecanoyl-[acyl-carrier protein] → H2O + trans-Dec-2-enoyl-[acyl-carrier protein]  (cytoplasm)
   MetaNetX MNXR68167

105. enoyl-[acyl-carrier-protein] reductase (NADH) (n-C10:0) (EAR100x), EC 1.3.1.9
   H+ + NADH + trans-Dec-2-enoyl-[acyl-carrier protein] → Decanoyl-ACP (n-C10:0ACP) + NAD+  (cytoplasm)
   MetaNetX MNXR68768

106. 3-oxoacyl-[acyl-carrier-protein] synthase (n-C12:0) (3OAS120), EC 2.3.1.41
   Decanoyl-ACP (n-C10:0ACP) + H+ + Malonyl-[acyl-carrier protein] → 3-Oxododecanoyl-[acyl-carrier protein] + acyl carrier protein + CO2  (cytoplasm)
   Genes: ((KKK_RS09110 or KKK_RS18035) and KKK_RS10000) or KKK_RS04290
   MetaNetX MNXR81381

107. 3-oxoacyl-[acyl-carrier-protein] reductase (n-C12:0) (3OAR120), EC 1.1.1.100
   3-Oxododecanoyl-[acyl-carrier protein] + H+ + NADPH ⇌ (R)-3-Hydroxydodecanoyl-[acyl-carrier protein] + NADP+  (cytoplasm)
   Genes: KKK_RS14725 or KKK_RS13600 or KKK_RS12660 or KKK_RS18045 or KKK_RS03620 or KKK_RS25765 or KKK_RS15255 or KKK_RS16820 or KKK_RS07785 or KKK_RS03895 or KKK_RS29470 or KKK_RS06500
   MetaNetX MNXR68184

108. 3-hydroxyacyl-[acyl-carrier-protein] dehydratase (n-C12:0) (3HAD120), EC 4.2.1.59
   (R)-3-Hydroxydodecanoyl-[acyl-carrier protein] → H2O + trans-Dodec-2-enoyl-[acyl-carrier protein]  (cytoplasm)
   MetaNetX MNXR68168

109. enoyl-[acyl-carrier-protein] reductase (NADH) (n-C12:0) (EAR120x), EC 1.3.1.9
   H+ + NADH + trans-Dodec-2-enoyl-[acyl-carrier protein] → Dodecanoyl-ACP (n-C12:0ACP) + NAD+  (cytoplasm)
   MetaNetX MNXR68770

110. 3-oxoacyl-[acyl-carrier-protein] synthase (n-C14:0) (3OAS140), EC 2.3.1.41
   Dodecanoyl-ACP (n-C12:0ACP) + H+ + Malonyl-[acyl-carrier protein] → 3-Oxotetradecanoyl-[acyl-carrier protein] + acyl carrier protein + CO2  (cytoplasm)
   Genes: (KKK_RS10000 and (KKK_RS09110 or KKK_RS18035)) or KKK_RS04290
   MetaNetX MNXR81382

111. 3-oxoacyl-[acyl-carrier-protein] reductase (n-C14:0) (3OAR140), EC 1.1.1.100
   3-Oxotetradecanoyl-[acyl-carrier protein] + H+ + NADPH ⇌ (R)-3-Hydroxytetradecanoyl-[acyl-carrier protein] + NADP+  (cytoplasm)
   Genes: KKK_RS25765 or KKK_RS07785 or KKK_RS16820 or KKK_RS15255 or KKK_RS29470 or KKK_RS06500 or KKK_RS03895 or KKK_RS18045 or KKK_RS03620 or KKK_RS12660 or KKK_RS14725 or KKK_RS13600
   MetaNetX MNXR68185

112. 3-hydroxyacyl-[acyl-carrier-protein] dehydratase (n-C14:0) (3HAD140), EC 4.2.1.59
   (R)-3-Hydroxytetradecanoyl-[acyl-carrier protein] → H2O + trans-Tetradec-2-enoyl-[acyl-carrier protein]  (cytoplasm)
   MetaNetX MNXR68170

113. enoyl-[acyl-carrier-protein] reductase (NADH) (n-C14:0) (EAR140x), EC 1.3.1.9
   H+ + NADH + trans-Tetradec-2-enoyl-[acyl-carrier protein] → Myristoyl-ACP (n-C14:0ACP) + NAD+  (cytoplasm)
   MetaNetX MNXR68773

114. 3-oxoacyl-[acyl-carrier-protein] synthase (n-C16:0) (3OAS160), EC 2.3.1.41
   H+ + Malonyl-[acyl-carrier protein] + Myristoyl-ACP (n-C14:0ACP) → 3-Oxohexadecanoyl-[acyl-carrier protein] + acyl carrier protein + CO2  (cytoplasm)
   Genes: (KKK_RS10000 and (KKK_RS18035 or KKK_RS09110)) or KKK_RS04290
   MetaNetX MNXR81383

115. 3-oxoacyl-[acyl-carrier-protein] reductase (n-C16:0) (3OAR160), EC 1.1.1.100
   3-Oxohexadecanoyl-[acyl-carrier protein] + H+ + NADPH ⇌ R-3-hydroxypalmitoyl-[acyl-carrier protein] + NADP+  (cytoplasm)
   Genes: KKK_RS03895 or KKK_RS06500 or KKK_RS29470 or KKK_RS25765 or KKK_RS16820 or KKK_RS07785 or KKK_RS15255 or KKK_RS18045 or KKK_RS03620 or KKK_RS12660 or KKK_RS13600 or KKK_RS14725
   MetaNetX MNXR68186

116. 3-hydroxyacyl-[acyl-carrier-protein] dehydratase (n-C16:0) (3HAD160), EC 4.2.1.59
   R-3-hydroxypalmitoyl-[acyl-carrier protein] → H2O + trans-Hexadec-2-enoyl-[acyl-carrier protein]  (cytoplasm)
   MetaNetX MNXR68172

117. enoyl-[acyl-carrier-protein] reductase (NADH) (n-C16:0) (EAR160x), EC 1.3.1.9
   H+ + NADH + trans-Hexadec-2-enoyl-[acyl-carrier protein] → NAD+ + Palmitoyl-ACP (n-C16:0ACP)  (cytoplasm)
   MetaNetX MNXR74372

118. 3-oxoacyl-[acyl-carrier-protein] synthase (n-C18:0) (3OAS180), EC 2.3.1.41
   H+ + Malonyl-[acyl-carrier protein] + Palmitoyl-ACP (n-C16:0ACP) → 3-Oxooctadecanoyl-[acyl-carrier protein] + acyl carrier protein + CO2  (cytoplasm)
   Genes: KKK_RS10000 and (KKK_RS09110 or KKK_RS18035)
   MetaNetX MNXR79893

119. 3-oxoacyl-[acyl-carrier-protein] reductase (n-C18:0) (3OAR180), EC 1.1.1.100
   3-Oxooctadecanoyl-[acyl-carrier protein] + H+ + NADPH ⇌ (R)-3-Hydroxyoctadecanoyl-[acyl-carrier protein] + NADP+  (cytoplasm)
   Genes: KKK_RS25765 or KKK_RS16820 or KKK_RS15255 or KKK_RS07785 or KKK_RS06500 or KKK_RS29470 or KKK_RS03895 or KKK_RS03620 or KKK_RS18045 or KKK_RS12660 or KKK_RS14725 or KKK_RS13600
   MetaNetX MNXR27735

120. 3-hydroxyacyl-[acyl-carrier-protein] dehydratase (n-C18:0) (3HAD180), EC 4.2.1.59
   (R)-3-Hydroxyoctadecanoyl-[acyl-carrier protein] → H2O + trans-octadec-2-enoyl-[acyl-carrier protein]  (cytoplasm)
   MetaNetX MNXR27736

121. enoyl-[acyl-carrier-protein] reductase (NADH) (n-C18:0) (EAR180x), EC 1.3.1.9
   H+ + NADH + trans-octadec-2-enoyl-[acyl-carrier protein] → NAD+ + Octadecanoyl-ACP (n-C18:0ACP)  (cytoplasm)
   MetaNetX MNXR27738

Genes: KKK_RS14725, KKK_RS13600, KKK_RS12660, KKK_RS18045, KKK_RS03620, KKK_RS25765, KKK_RS07785, KKK_RS16820, KKK_RS15255, KKK_RS29470, KKK_RS03895, KKK_RS06500, KKK_RS10000, KKK_RS18035, KKK_RS09110, KKK_RS04290, KKK_RS20520, KKK_RS17480, KKK_RS17040, KKK_RS06430, KKK_RS06400, KKK_RS16620, KKK_RS10580, KKK_RS04195, KKK_RS09260, KKK_RS17530, KKK_RS07365, KKK_RS10575, KKK_RS04200, KKK_RS15160, KKK_RS04225, KKK_RS07630, KKK_RS14170, KKK_RS04820, KKK_RS00850